Cholesterol metabolism in Streptococcus pneumoniae P1031
Subsystem of AGORA2 Streptococcus pneumoniae P1031, a genome-scale metabolic model of Streptococcus pneumoniae P1031, version 2.01. It holds 3 reactions and 2 genes.

- Dimethylallyl diphosphate + Isopentenyl diphosphate → Geranyl diphosphate + Diphosphate in the cytosol. Dimethylallyltranstransferase (EC 2.5.1.1), encoded by unknown gene and SPP_RS06170 and unknown genes.
- Geranyl diphosphate + Isopentenyl diphosphate → Farnesyl diphosphate + Diphosphate in the cytosol. Geranyltranstransferase (EC 2.5.1.10), encoded by unknown genes and SPP_RS06170 and unknown gene.
- Farnesyl diphosphate + Isopentenyl diphosphate → Diphosphate + trans,trans,cis-Geranylgeranyl diphosphate in the cytosol. Farnesyltranstransferase (Trans, Trans, Cis-Geranylgeranyl Diphosphate-Generating) (EC 2.5.1.-), encoded by SPP_RS01550.

Genes: SPP_RS06170, SPP_RS01550